One subsystem of draft (petemeng/metagenomics-best-practices), a genome-scale metabolic model of an organism or community that the file does not name: 82 reactions and 56 genes.
The model file names no subsystems; reactions are grouped by the subsystem or pathway that their identifiers have in BiGG, VMH, KEGG or MetaCyc, so a group may be only a fragment of its pathway.

reaction | equation | compartment | EC | gene rule | PMID
Adenylate kinase | AMP + ATP <=> 2 ADP | cytosol | 2.7.4.3 | TRUNC_100__k141_52732_4 | -
Adentylate kinase (GTP) | AMP + GTP <=> ADP + GDP | cytosol | 2.7.4.10, 2.7.4.4 | TRUNC_100__k141_52732_4 | -
Adenylate cyclase | ATP => CAMP + Diphosphate | cytosol | 4.6.1.1 | TRUNC_100__k141_10972_48 or TRUNC_100__k141_20443_128 or TRUNC_100__k141_20443_87 or TRUNC_100__k141_26498_19 | -
3',5'-cyclic-nucleotide phosphodiesterase | CAMP + H2O => AMP + H+ | cytosol | 3.1.4.17, 3.1.4.53 | TRUNC_100__k141_22112_17 or TRUNC_100__k141_22112_18 | -
Ap4A synthetase | 2 ATP + H+ => P1,P4-Bis(5'-adenosyl) tetraphosphate + Diphosphate | cytosol | 2.7.7 | TRUNC_100__k141_3299_17 | -
Ap4A hydrolase | P1,P4-Bis(5'-adenosyl) tetraphosphate + H2O => 2 ADP + 2 H+ | cytosol | 3.6.1.41 | TRUNC_100__k141_21507_97 | -
ATP amine hydrolysis (spontaneous) | ATP + H2O + H+ => ITP + Ammonium | cytosol | 3.5.4.17, 3.5.4.18 | none (spontaneous) | -
Adentylate kinase (ITP) | AMP + ITP <=> ADP + IDP | cytosol | - | TRUNC_100__k141_52732_4 | -
Nucleoside-triphosphatase (ITP) | H2O + ITP => H+ + IDP + Phosphate | cytosol | 3.6.1.5 | TRUNC_100__k141_20443_116 | -
Nucleoside triphosphate pyrophosphorylase (itp) | H2O + ITP => H+ + IMP + Diphosphate | cytosol | 3.6.1.-, 3.6.1.8, 3.6.1.9 | TRUNC_100__k141_8894_12 | -
5'-nucleotidase (IMP) | H2O + IMP => Inosine + Phosphate | cytosol | 3.1.3.5, 3.1.3.99 | TRUNC_100__k141_22184_5 | -
Insosine kinase | ATP + Inosine => ADP + H+ + IMP | cytosol | 2.7.1.73 | - | -
Cytosine deaminase | Cytosine + H2O + H+ => Ammonium + Uracil | cytosol | 3.5.4.1 | TRUNC_100__k141_23338_38 | -
Uracil phosphoribosyltransferase | 5-Phospho-alpha-D-ribose 1-diphosphate + Uracil => Diphosphate + UMP | cytosol | 2.4.2.9 | TRUNC_100__k141_45374_36 | -
5'-nucleotidase (UMP) | H2O + UMP => Phosphate + Uridine | cytosol | 3.1.3.5 | TRUNC_100__k141_22184_5 | -
UMP kinase | ATP + UMP <=> ADP + UDP | cytosol | 2.7.4.14, 2.7.4.22, 2.7.4.4 | TRUNC_100__k141_38121_25 or TRUNC_100__k141_51470_21 | -
Cytidylate kinase (CMP) | ATP + CMP <=> ADP + CDP | cytosol | 2.7.4.14, 2.7.4.25 | TRUNC_100__k141_51470_21 | -
Nucleoside-diphosphate kinase (ATP:CDP) | ATP + CDP <=> ADP + CTP | cytosol | 2.7.4.6 | TRUNC_100__k141_26498_10 or TRUNC_100__k141_52732_4 | -
Nucleoside-triphosphatase (CTP) | CTP + H2O => CDP + H+ + Phosphate | cytosol | 3.6.1.15, 3.6.1.5 | TRUNC_100__k141_20443_116 or TRUNC_100__k141_8894_13 | -
Pyruvate kinase(4) | CDP + H+ + Phosphoenolpyruvate => CTP + Pyruvate | cytosol | 2.7.1.40 | TRUNC_100__k141_55353_15 | -
Nucleoside triphosphate pyrophosphorylase (ctp) | CTP + H2O => CMP + H+ + Diphosphate | cytosol | 3.6.1.65, 3.6.1.8, 3.6.1.9 | TRUNC_100__k141_42102_13 | -
Ribonucleoside-diphosphate reductase (CDP) | CDP + Reduced thioredoxin => DCDP + H2O + Oxidized thioredoxin | cytosol | 1.17.4.1 | TRUNC_100__k141_10972_26 or (TRUNC_100__k141_33300_21 and TRUNC_100__k141_33300_22) or (TRUNC_100__k141_29181_73 and TRUNC_100__k141_33300_21 and TRUNC_100__k141_33300_22) | -
Cytidylate kinase (dCMP) | ATP + DCMP <=> ADP + DCDP | cytosol | 2.7.4.13, 2.7.4.14, 2.7.4.25 | TRUNC_100__k141_51470_21 | -
Nucleoside-diphosphate kinase (ATP:dCDP) | ATP + DCDP <=> ADP + DCTP | cytosol | 2.7.4.6 | TRUNC_100__k141_26498_10 or TRUNC_100__k141_52732_4 | -
DCTP deaminase | DCTP + H2O + H+ => DUTP + Ammonium | cytosol | 3.5.4.13 | TRUNC_100__k141_21507_87 | -
DUTP diphosphatase | DUTP + H2O => DUMP + H+ + Diphosphate | cytosol | 3.6.1.-, 3.6.1.23, 3.6.1.9 | TRUNC_100__k141_50134_60 | -
5'-nucleotidase (dUMP) | DUMP + H2O => Deoxyuridine + Phosphate | cytosol | 3.1.3.5, 3.1.3.89 | TRUNC_100__k141_22184_5 | -
Deoxyuridine kinase (ATP:Deoxyuridine) | ATP + Deoxyuridine => ADP + DUMP + H+ | cytosol | 2.7.1.145, 2.7.1.21 | - | -
Thymidylate synthase | DUMP + 5,10-Methylenetetrahydrofolate => 7,8-Dihydrofolate + DTMP | cytosol | 2.1.1.45 | TRUNC_100__k141_21507_142 | -
DTMP kinase | ATP + DTMP <=> ADP + DTDP | cytosol | 2.7.4.12, 2.7.4.13, 2.7.4.9 | TRUNC_100__k141_38696_10 | -
Nucleoside-diphosphate kinase (ATP:dTDP) | ATP + DTDP <=> ADP + DTTP | cytosol | 2.7.4.6 | TRUNC_100__k141_26498_10 or TRUNC_100__k141_52732_4 | -
Nucleoside triphosphate pyrophosphorylase (dttp) | DTTP + H2O => DTMP + H+ + Diphosphate | cytosol | 3.6.1.19, 3.6.1.9 | TRUNC_100__k141_31077_42 or TRUNC_100__k141_45374_11 | -
5'-nucleotidase (dTMP) | DTMP + H2O => Phosphate + Thymidine | cytosol | 3.1.3.35, 3.1.3.5, 3.1.3.89 | TRUNC_100__k141_22184_5 | -
RE2954 | DTDP + H+ + Phosphoenolpyruvate => DTTP + Pyruvate | cytosol | - | TRUNC_100__k141_55353_15 | -
Uridylate kinase (dUMP) | ATP + DUMP <=> ADP + DUDP | cytosol | 2.7.4.13, 2.7.4.4, 2.7.4.9 | TRUNC_100__k141_38121_25 or TRUNC_100__k141_38696_10 | -
Nucleoside-diphosphate kinase (ATP:dUDP) | ATP + DUDP <=> ADP + DUTP | cytosol | 2.7.4.6 | TRUNC_100__k141_26498_10 or TRUNC_100__k141_52732_4 | -
Nucleoside triphosphate pyrophosphorylase (dctp) | DCTP + H2O => DCMP + H+ + Diphosphate | cytosol | 3.6.1.12, 3.6.1.65, 3.6.1.9 | TRUNC_100__k141_42102_13 | -
5'-nucleotidase (dCMP) | DCMP + H2O => Deoxycytidine + Phosphate | cytosol | 3.1.3.5, 3.1.3.89 | TRUNC_100__k141_22184_5 | -
Ribonucleoside-diphosphate reductase (CDP) (glutaredoxin) | CDP + Glutaredoxin (reduced) => DCDP + Glutaredoxin (oxidized) + H2O | cytosol | - | TRUNC_100__k141_29874_15 | -
Diguanylate cyclase | 2 GTP => Cyclic diguanosine monophosphate + 2 Diphosphate | cytosol | - | TRUNC_100__k141_13204_25 or TRUNC_100__k141_20443_118 or TRUNC_100__k141_20443_53 or TRUNC_100__k141_22112_16 or TRUNC_100__k141_23338_42 or TRUNC_100__k141_29874_17 or TRUNC_100__k141_38121_41 or TRUNC_100__k141_39143_19 or TRUNC_100__k141_40894_24 | -
GTP amine hydrolysis (spontaneous) | GTP + H2O + H+ => Ammonium + XTP | cytosol | - | none (spontaneous) | -
Nucleoside triphosphate pyrophosphorylase (xtp) | H2O + XTP => H+ + Diphosphate + Xanthosine 5'-phosphate | cytosol | 3.6.1.-, 3.6.1.66 | TRUNC_100__k141_8894_12 | -
Guanylate cyclase | GTP => 3',5'-Cyclic GMP + Diphosphate | cytosol | 4.6.1.1, 4.6.1.2 | TRUNC_100__k141_20443_128 or TRUNC_100__k141_20443_87 or TRUNC_100__k141_23338_42 or TRUNC_100__k141_29874_17 | -
3',5'-cyclic-nucleotide phosphodiesterase | 3',5'-Cyclic GMP + H2O => GMP + H+ | cytosol | 3.1.4.17, 3.1.4.35 | TRUNC_100__k141_22112_17 or TRUNC_100__k141_31794_26 or TRUNC_100__k141_39143_13 | -
Guanylate kinase (GMP:ATP) | ATP + GMP <=> ADP + GDP | cytosol | 2.7.4.8 | TRUNC_100__k141_56029_19 | -
5'-nucleotidase (GMP) | GMP + H2O => Guanosine + Phosphate | cytosol | 3.1.3.5 | TRUNC_100__k141_22184_5 | -
Purine-nucleoside phosphorylase (Guanosine) | Guanosine + Phosphate <=> Guanine + Alpha-D-Ribose 1-phosphate | cytosol | 2.4.2.1, 2.4.2.15 | - | -
Purine-nucleoside phosphorylase (Deoxyguanosine) | Deoxyguanosine + Phosphate <=> 2-Deoxy-D-ribose 1-phosphate + Guanine | cytosol | 2.4.2.1, 2.4.2.4 | - | -
Purine-nucleoside phosphorylase (Deoxyinosine) | Deoxyinosine + Phosphate <=> 2-Deoxy-D-ribose 1-phosphate + Hypoxanthine | cytosol | 2.4.2.1, 2.4.2.4 | - | -
Purine-nucleoside phosphorylase (Adenosine) | Adenosine + Phosphate <=> Adenine + Alpha-D-Ribose 1-phosphate | cytosol | 2.4.2.1 | TRUNC_100__k141_40894_11 | -
Adenine phosphoribosyltransferase | Adenine + 5-Phospho-alpha-D-ribose 1-diphosphate => AMP + Diphosphate | cytosol | 2.4.2.7, 2.4.2.8 | TRUNC_100__k141_56149_17 | -
Linear diguanylate phosphodiesterase | 5-Phosphoguanylyl(3->5)guanosine + H2O => 2 GMP + H+ | cytosol | - | - | -
Nucleoside diphosphatase  GDP | GDP + H2O => GMP + H+ + Phosphate | cytosol | 3.6.1.42, 3.6.1.5, 3.6.1.6 | TRUNC_100__k141_56149_20 | -
Nucleoside-diphosphate kinase (ATP:GDP) | ATP + GDP <=> ADP + GTP | cytosol | 2.7.4.6 | TRUNC_100__k141_26498_10 or TRUNC_100__k141_52732_4 | -
Nucleoside-diphosphate kinase (ATP:UDP) | ATP + UDP <=> ADP + UTP | cytosol | 2.7.4.6 | TRUNC_100__k141_26498_10 or TRUNC_100__k141_52732_4 | -
Nucleoside triphosphate pyrophosphorylase (utp) | H2O + UTP => H+ + Diphosphate + UMP | cytosol | 3.6.1.8, 3.6.1.9 | TRUNC_100__k141_31077_42 or TRUNC_100__k141_45374_11 | -
Nicotinate-nucleotide adenylyltransferase | ATP + H+ + Nicotinate D-ribonucleotide <=> Deamino-NAD+ + Diphosphate | cytosol | 2.7.7.1, 2.7.7.18 | TRUNC_100__k141_31077_39 | -
5'-nucleotidase (CMP) | CMP + H2O => Cytidine + Phosphate | cytosol | 3.1.3.5, 3.1.3.91 | TRUNC_100__k141_22184_5 | -
5'-nucleotidase (AMP) | AMP + H2O => Adenosine + Phosphate | cytosol | 3.1.3.5 | TRUNC_100__k141_22184_5 | -
Adenosine kinase | Adenosine + ATP => ADP + AMP + H+ | cytosol | 2.7.1.20, 2.7.1.74 | TRUNC_100__k141_20443_109 or TRUNC_100__k141_21507_99 or TRUNC_100__k141_52732_4 | -
Nucleoside-triphosphatase (GTP) | GTP + H2O => GDP + H+ + Phosphate | cytosol | 3.6.1.15, 3.6.1.5, 3.6.5.1, 3.6.5.2, 3.6.5.3, 3.6.5.4, 3.6.5.5, 3.6.5.6 | TRUNC_100__k141_10972_61 or TRUNC_100__k141_20443_116 or TRUNC_100__k141_43785_8 or TRUNC_100__k141_49171_31 or (TRUNC_100__k141_23338_1 and TRUNC_100__k141_43785_8 and TRUNC_100__k141_56741_12) | -
Nucleoside triphosphate pyrophosphorylase (gtp) | GTP + H2O => GMP + H+ + Diphosphate | cytosol | 3.6.1.-, 3.6.1.8, 3.6.1.9 | TRUNC_100__k141_42102_13 | -
Pyruvate kinase(2) | H+ + Phosphoenolpyruvate + UDP => Pyruvate + UTP | cytosol | 2.7.1.40 | TRUNC_100__k141_55353_15 | -
Pyruvate kinase(3) | GDP + H+ + Phosphoenolpyruvate => GTP + Pyruvate | cytosol | 2.7.1.40 | TRUNC_100__k141_55353_15 | -
Ribonucleoside-diphosphate reductase (ADP) | ADP + Reduced thioredoxin => DADP + H2O + Oxidized thioredoxin | cytosol | 1.17.4.1 | TRUNC_100__k141_10972_26 or (TRUNC_100__k141_33300_21 and TRUNC_100__k141_33300_22) or (TRUNC_100__k141_29181_73 and TRUNC_100__k141_33300_21 and TRUNC_100__k141_33300_22) | -
Deoxyadenylate kinase | ATP + DAMP <=> ADP + DADP | cytosol | 2.7.4.11, 2.7.4.13, 2.7.4.3 | TRUNC_100__k141_52732_4 | -
Nucleoside-diphosphate kinase (ATP:dADP) | ATP + DADP <=> ADP + DATP | cytosol | 2.7.4.6 | TRUNC_100__k141_26498_10 or TRUNC_100__k141_52732_4 | -
DATP amine hydrolysis (spontaneous) | DATP + H2O + H+ => DITP(4-) + Ammonium | cytosol | - | none (spontaneous) | -
Nucleoside triphosphate pyrophosphorylase (ditp) | DITP(4-) + H2O => DIMP C10H12N4O7P + H+ + Diphosphate | cytosol | 3.6.1.-, 3.6.1.66 | TRUNC_100__k141_8894_12 | -
5'-nucleotidase (dIMP) | DIMP C10H12N4O7P + H2O => Deoxyinosine + Phosphate | cytosol | - | TRUNC_100__k141_22184_5 | -
Nucleoside triphosphate pyrophosphorylase (datp) | DATP + H2O => DAMP + H+ + Diphosphate | cytosol | 3.6.1.19, 3.6.1.9 | TRUNC_100__k141_56029_20 | -
5'-nucleotidase (dAMP) | DAMP + H2O => Deoxyadenosine + Phosphate | cytosol | 3.1.3.5, 3.1.3.89 | TRUNC_100__k141_22184_5 | -
Ribonucleoside-diphosphate reductase (ADP) (glutaredoxin) | ADP + Glutaredoxin (reduced) => DADP + Glutaredoxin (oxidized) + H2O | cytosol | - | TRUNC_100__k141_29874_15 | -
Ribonucleoside-diphosphate reductase (GDP) | GDP + Reduced thioredoxin => DGDP + H2O + Oxidized thioredoxin | cytosol | 1.17.4.1 | TRUNC_100__k141_10972_26 or (TRUNC_100__k141_33300_21 and TRUNC_100__k141_33300_22) or (TRUNC_100__k141_29181_73 and TRUNC_100__k141_33300_21 and TRUNC_100__k141_33300_22) | -
Deoxyguanylate kinase (dGMP:ATP) | ATP + DGMP <=> ADP + DGDP | cytosol | 2.7.4.12, 2.7.4.13, 2.7.4.8 | TRUNC_100__k141_56029_19 | -
Nucleoside-diphosphate kinase (ATP:dGDP) | ATP + DGDP <=> ADP + DGTP | cytosol | 2.7.4.6 | TRUNC_100__k141_26498_10 or TRUNC_100__k141_52732_4 | -
Nucleoside triphosphate pyrophosphorylase (dgtp) | DGTP + H2O => DGMP + H+ + Diphosphate | cytosol | 3.6.1.-, 3.6.1.19, 3.6.1.9 | TRUNC_100__k141_42102_13 | -
5'-nucleotidase (dGMP) | DGMP + H2O => Deoxyguanosine + Phosphate | cytosol | 3.1.3.5, 3.1.3.89 | TRUNC_100__k141_22184_5 | -
Nucleoside triphosphate tripolyhydrolase | DGTP + H2O => Deoxyguanosine + Inorganic triphosphate | cytosol | 3.1.5.1 | TRUNC_100__k141_51470_40 | -
Ribonucleoside-diphosphate reductase (GDP) (glutaredoxin) | GDP + Glutaredoxin (reduced) => DGDP + Glutaredoxin (oxidized) + H2O | cytosol | - | TRUNC_100__k141_29874_15 | -
Ribonucleoside-diphosphate reductase (UDP) | Reduced thioredoxin + UDP => DUDP + H2O + Oxidized thioredoxin | cytosol | 1.17.4.1 | TRUNC_100__k141_10972_26 or (TRUNC_100__k141_33300_21 and TRUNC_100__k141_33300_22) or (TRUNC_100__k141_29181_73 and TRUNC_100__k141_33300_21 and TRUNC_100__k141_33300_22) | -
Ribonucleoside-diphosphate reductase (UDP) (glutaredoxin) | Glutaredoxin (reduced) + UDP => DUDP + Glutaredoxin (oxidized) + H2O | cytosol | - | TRUNC_100__k141_29874_15 | -

Genes: TRUNC_100__k141_52732_4, TRUNC_100__k141_10972_48, TRUNC_100__k141_20443_128, TRUNC_100__k141_20443_87, TRUNC_100__k141_26498_19, TRUNC_100__k141_20443_109, TRUNC_100__k141_21507_99, TRUNC_100__k141_56149_17, TRUNC_100__k141_21507_97, TRUNC_100__k141_3299_17, TRUNC_100__k141_23338_38, TRUNC_100__k141_51470_21, TRUNC_100__k141_21507_87, TRUNC_100__k141_56029_19, TRUNC_100__k141_13204_25, TRUNC_100__k141_20443_118, TRUNC_100__k141_20443_53, TRUNC_100__k141_22112_16, TRUNC_100__k141_23338_42, TRUNC_100__k141_29874_17, TRUNC_100__k141_38121_41, TRUNC_100__k141_39143_19, TRUNC_100__k141_40894_24, TRUNC_100__k141_38696_10, TRUNC_100__k141_50134_60, TRUNC_100__k141_56149_20, TRUNC_100__k141_26498_10, TRUNC_100__k141_31077_39, TRUNC_100__k141_22184_5, TRUNC_100__k141_20443_116, TRUNC_100__k141_10972_61, TRUNC_100__k141_43785_8, TRUNC_100__k141_49171_31, TRUNC_100__k141_23338_1, TRUNC_100__k141_56741_12, TRUNC_100__k141_8894_13, TRUNC_100__k141_42102_13, TRUNC_100__k141_8894_12, TRUNC_100__k141_56029_20, TRUNC_100__k141_31077_42, TRUNC_100__k141_45374_11, TRUNC_100__k141_51470_40, TRUNC_100__k141_22112_17, TRUNC_100__k141_22112_18, TRUNC_100__k141_31794_26, TRUNC_100__k141_39143_13, TRUNC_100__k141_40894_11, TRUNC_100__k141_55353_15, TRUNC_100__k141_10972_26, TRUNC_100__k141_33300_21, TRUNC_100__k141_33300_22, TRUNC_100__k141_29181_73, TRUNC_100__k141_29874_15, TRUNC_100__k141_21507_142, TRUNC_100__k141_38121_25, TRUNC_100__k141_45374_36

Subsystem: Nucleotide Salvage Pathway